One subsystem of SRR9222262.asm1 (Gibbons-Lab/2021_microbiome_course_data), a genome-scale metabolic model of an organism or community that the file does not name: 4 reactions and 3 genes.
The model file names no subsystems; reactions are grouped by the subsystem or pathway that their identifiers have in BiGG, VMH, KEGG or MetaCyc, so a group may be only a fragment of its pathway.

- Cadmium [cytosol] + H+ [periplasm] => Cadmium [extracellular space] + H+ [cytosol]. Cadmium  Cd2  transport out via proton antiport  cytosolexternal, encoded by k141_74_295 and k141_74_495.
- Cadmium [periplasm] + H+ [periplasm] => Cadmium [extracellular space] + H+ [cytosol]. Cadmium  Cd2  transport out via proton antiport  periplasmexternal, encoded by k141_74_295 and k141_74_495.
- H+ [periplasm] + Zinc [cytosol] => H+ [cytosol] + Zinc [extracellular space]. Zinc  Zn2  transport out via proton antiport  cytosolexternal, encoded by (k141_59_71 and k141_74_495) or (k141_74_295 and k141_74_495).
- H+ [periplasm] + Zinc [periplasm] => H+ [cytosol] + Zinc [extracellular space]. Zinc  Zn2  transport out via proton antiport  periplasmexternal, encoded by (k141_59_71 and k141_74_495) or (k141_74_295 and k141_74_495).

Subsystem: Heavy Metal Tolerance